One subsystem of Path2Models BMID000000141361, a genome-scale metabolic model of Escherichia fergusonii (strain ATCC 35469 / DSM 13698 / CDC 0568-73): 8 reactions and 15 genes.
The model assigns no subsystems; reactions are grouped by the KEGG pathway of their KEGG reaction, so a group may be only a fragment of its pathway. Arrows are two-way because the pipeline did not curate directions.

- H(+) + NADH(2-) + acetoacetyl-CoA(4-) <=> (S)-3-hydroxybutanoyl-CoA(4-) + NAD(+) in the intracellular. (S)-3-Hydroxybutanoyl-CoA:NAD+ oxidoreductase (EC 1.1.1.157, 1.1.1.211, 1.1.1.35), encoded by EFER_0823 or EFER_3635 or EFER_1601.
- H2O + crotonoyl-CoA(4-) <=> (S)-3-hydroxybutanoyl-CoA(4-) in the intracellular. (S)-3-Hydroxybutanoyl-CoA hydro-lyase (EC 4.2.1.-, 4.2.1.116, 4.2.1.17, 4.2.1.55), encoded by EFER_0823 or EFER_1603 or EFER_3635 or MetaCyc_GJJM_1598_MONOMER.
- H(+) + NADH(2-) + crotonoyl-CoA(4-) <=> butanoyl-CoA + NAD(+) in the intracellular. Butanoyl-CoA:(acceptor) 2,3-oxidoreductase (EC 1.3.1.44, 1.3.8.1, 1.3.99.2), encoded by EFER_0247.
- CoA + acetoacetyl-CoA(4-) <=> 2 acetyl-CoA(4-) in the intracellular. Acetyl-CoA:acetyl-CoA C-acetyltransferase (EC 2.3.1.16, 2.3.1.9), encoded by EFER_0935 or EFER_2775.
- 2 H(+) + 2-oxoadipate(2-) + Enzyme N6-(lipoyl)lysine <=> CO(2) + [Dihydrolipoyllysine-residue succinyltransferase] S-glutaryldihydrolipoyllysine in the intracellular. 2-Oxoadipate:lipoamde 2-oxidoreductase(decarboxylating and acceptor-succinylating) (EC 1.2.4.2), encoded by EFER_2387.
- dihydrolipoylprotein + glutaryl-CoA(5-) <=> CoA + [Dihydrolipoyllysine-residue succinyltransferase] S-glutaryldihydrolipoyllysine in the intracellular. Glutaryl-CoA:dihydrolipoamide S-succinyltransferase (EC 2.3.1.61), encoded by EFER_2386 or EFER_4149.
- H(+) + L-lysinium(1+) <=> CO(2) + cadaverine in the intracellular. L-lysine carboxy-lyase (cadaverine-forming) (EC 4.1.1.18), encoded by EFER_0209 or EFER_1900 or MetaCyc_GJJM_208_MONOMER or MetaCyc_GJJM_1891_MONOMER.
- L-lysinium(1+) <=> D-lysinium(1+) in the intracellular. lysine racemase (EC 5.1.1.5, 5.1.1.9), no gene assigned.

Subsystem: Lysine degradation